Arginine Biosynthesis in Neisseria meningitidis MC58
Subsystem of Neisseria meningitidis MC58 SEED model (ModelSEED/ProjectNotebooks), a genome-scale metabolic model of Neisseria meningitidis MC58. It holds 8 reactions and 8 genes.

- 2-Oxoglutarate + N-Acetylornithine <=> L-Glutamate + 2-Acetamido-5-oxopentanoate in the cytosol. N2-Acetyl-L-ornithine:2-oxoglutarate aminotransferase (EC 2.6.1.11), encoded by peg.1323.
- L-Glutamate + N-Acetylornithine <=> Ornithine + N-Acetyl-L-glutamate in the cytosol. N2-Acetyl-L-ornithine:L-glutamate N-acetyltransferase (EC 2.3.1.35), encoded by peg.1931.
- Ornithine + Carbamoylphosphate => Phosphate + 2 H+ + Citrulline in the cytosol. Carbamoyl-phosphate:L-ornithine carbamoyltransferase (EC 2.1.3.3), encoded by peg.1513.
- ATP + L-Aspartate + Citrulline <=> PPi + AMP + L-Argininosuccinate in the cytosol. L-Citrulline:L-aspartate ligase (AMP-forming) (EC 6.3.4.5), encoded by peg.2048.
- L-Argininosuccinate <=> L-Arginine + Fumarate in the cytosol. N-(L-Argininosuccinate) arginie-lyase (EC 4.3.2.1), encoded by peg.614.
- ATP + H+ + N-Acetyl-L-glutamate <=> ADP + n-acetylglutamyl-phosphate in the cytosol. ATP:N-acetyl-L-glutamate 5-phosphotransferase (EC 2.7.2.8), encoded by peg.1041.
- NADPH + n-acetylglutamyl-phosphate => NADP + Phosphate + 2-Acetamido-5-oxopentanoate in the cytosol. N-Acetyl-L-glutamate-5-semialdehyde:NADP+ 5-oxidoreductase (EC 1.2.1.38), encoded by peg.1720.
- Acetyl-CoA + L-Glutamate => CoA + H+ + N-Acetyl-L-glutamate in the cytosol. Acetyl-CoA:L-glutamate N-acetyltransferase (EC 2.3.1.1), encoded by peg.1806 or peg.1931.